Peptidoglycan biosynthesis in Mycoplasma capricolum subsp. capricolum ATCC 27343
Subsystem of KBase model GCF_000012765.1, a genome-scale metabolic model of Mycoplasma capricolum subsp. capricolum ATCC 27343. It holds 3 reactions.
The model file names no subsystems; reactions are grouped by the subsystem or pathway that their identifiers have in BiGG, VMH, KEGG or MetaCyc, so a group may be only a fragment of its pathway.

1. Undecaprenyl-diphosphate phosphohydrolase (rxn03901_c0), EC 3.6.1.27
   H2O + Bactoprenyl diphosphate → Phosphate + 2 H+ + Undecaprenylphosphate  (cytosol)
   KEGG R05627

2. UDP-N-acetylmuramoyl-L-alanyl-gamma-D-glutamyl-meso-2,6-diaminopimeloyl-D-alanyl-D-alanine:undecaprenyl-phosphate phospho-N-acetylmuramoyl-pentapeptide-transferase (rxn03904_c0), EC 2.7.8.13
   Undecaprenylphosphate + UDP-N-acetylmuramoyl-L-alanyl-D-glutamyl-6-carboxy-L-lysyl-D-alanyl- D-alanine → UMP + Undecaprenyl-diphospho-N-acetylmuramoyl-L-alanyl-D-glutamyl-meso-2-6-diaminopimeloyl-D-alanyl-D-alanine  (cytosol)
   KEGG R05630

3. UDP-N-acetyl-D-glucosamine:undecaprenyl-diphospho-N-acetylmuramoyl-L-alanyl-gamma-D-glutamyl-meso-2,6-diaminopimeloyl-D-alanyl-D-alanine 4-beta-N-acetylglucosaminlytransferase (rxn03408_c0), EC 2.4.1.227
   UDP-N-acetylglucosamine + Undecaprenyl-diphospho-N-acetylmuramoyl-L-alanyl-D-glutamyl-meso-2-6-diaminopimeloyl-D-alanyl-D-alanine → UDP + Undecaprenyl-diphospho-N-acetylmuramoyl--N-acetylglucosamine-L-ala-D-glu-meso-2-6-diaminopimeloyl-D-ala-D-ala  (cytosol)
   KEGG R05032